1177117.3 (emmamglass/ProbioticsAndWomensHealth): C5-Branched dibasic acid metabolism
Organism: Vreelandella stevensii S18214
3 reactions and 5 genes.
The model file names no subsystems; reactions are grouped by the subsystem or pathway that their identifiers have in BiGG, VMH, KEGG or MetaCyc, so a group may be only a fragment of its pathway.
Identifiers like app:CAP2UW1_2505 are KEGG genes, often of other species, which seem to stand in for this genome's matching genes.

reaction | equation | compartment | EC | gene rule | PMID
rxn02258_c: Succinyl-CoA:citramalate CoA-transferase | S-Citramalate + Succinyl-CoA <=> L-Citramalyl-CoA + Succinate | cytosol | 2.8.3.7 | app:CAP2UW1_2505 or svu:B1H20_05555 | -
rxn01734_c: Succinyl-CoA:citramalate CoA-transferase | Succinyl-CoA + Itaconate <=> Succinate + Itaconyl-CoA | cytosol | 2.8.3.20, 2.8.3.7 | mlq:ASQ50_08660 or svu:B1H20_05555 | -
rxn30152_c: Itaconate--CoA ligase (ADP-forming) | Itaconate + ATP + CoA <=> Itaconyl-CoA + ADP + Phosphate | cytosol | 6.2.1.5 | hhh:CLM76_11640 or hhh:CLM76_11645 | -

Genes: app:CAP2UW1_2505, svu:B1H20_05555, hhh:CLM76_11640, hhh:CLM76_11645, mlq:ASQ50_08660